One subsystem of 712411.0 (lanl/friendlyNets), a genome-scale metabolic model of Olsenella sp. oral taxon 807: 12 reactions and 7 genes.
The model file names no subsystems; reactions are grouped by the subsystem or pathway that their identifiers have in BiGG, VMH, KEGG or MetaCyc, so a group may be only a fragment of its pathway.

1. 1-Deoxy-D-xylulose-5-phosphate isomeroreductase, EC 1.1.1.267
   2-C-methyl-D-erythritol4-phosphate + NADP <=> 1-deoxy-D-xylulose5-phosphate + NADPH + H+  (cytosol)
   Genes: WP_253273248.1

2. CTP: 2-C-Methyl-D-erythritol 4-phosphate cytidylyltransferase, EC 2.7.7.60
   CTP + 2-C-methyl-D-erythritol4-phosphate => PPi + 4--cytidine5-diphospho-2-C-methyl-D-erythritol  (cytosol)
   Genes: WP_216597322.1 or WP_083443921.1

3. ATP:4-(Cytidine 5'-diphospho)-2-C-methyl-D-erythritol 2-phosphotransferase, EC 2.7.1.148
   4--cytidine5-diphospho-2-C-methyl-D-erythritol + ATP => ADP + H+ + 2-phospho-4--cytidine5-diphospho-2-C-methyl-D-erythritol  (cytosol)
   Genes: WP_172674475.1

4. 2-Phospho-4-(cytidine 5'-diphospho)-2-C-methyl-D-erythritol CMP-lyase (cyclizing), EC 4.6.1.12
   2-phospho-4--cytidine5-diphospho-2-C-methyl-D-erythritol <=> 2-C-methyl-D-erythritol2-4-cyclodiphosphate + CMP  (cytosol)
   Genes: WP_050340808.1

5. (E)-4-hydroxy-3-methylbut-2-en-1-yl-diphosphate:oxidized ferredoxinoxidoreductase (hydrating), EC 1.17.7.1
   2 H+ + 2-C-methyl-D-erythritol2-4-cyclodiphosphate + 2 Reducedferredoxin => H2O + 1-Hydroxy-2-methyl-2-butenyl 4-diphosphate + 2 Oxidizedferredoxin  (cytosol)

6. 1-hydroxy-2-methyl-2-(E)-butenyl 4-diphosphate reductase (dmpp), EC 1.17.1.2
   1-Hydroxy-2-methyl-2-butenyl 4-diphosphate + NADH + H+ => H2O + NAD + DMAPP  (cytosol)
   Genes: WP_050344340.1

7. Isopentenyl-diphosphate delta3-delta2-isomerase, EC 5.3.3.2
   Isopentenyldiphosphate <=> DMAPP  (cytosol)
   Genes: WP_050340609.1

8. Dimethylallyl-diphosphate:isopentenyl-diphosphate, EC 2.5.1.1
   Isopentenyldiphosphate + DMAPP => Geranyldiphosphate + PPi + H+  (cytosol)

9. Geranyl-diphosphate:isopentenyl-diphosphate geranyltrans-transferase, EC 2.5.1.10
   Isopentenyldiphosphate + Geranyldiphosphate => PPi + H+ + Farnesyldiphosphate  (cytosol)

10. (2E,6E)-farnesyl-diphosphate:isopentenyl-diphosphate farnesyltranstransferase (adding 4 isopentenyl units), EC 2.5.1.30
   4 Isopentenyldiphosphate + Farnesyldiphosphate => 4 PPi + 4 H+ + all-trans-Heptaprenyl diphosphate  (cytosol)

11. isopentenyl-diphosphate:NAD(P)+ oxidoreductase, EC 1.17.1.2
   NADPH + H+ + 1-Hydroxy-2-methyl-2-butenyl 4-diphosphate => H2O + NADP + Isopentenyldiphosphate  (cytosol)
   Genes: WP_050344340.1

12. (2E,6E)-farnesyl-diphosphate:isopentenyl-diphosphate cistransferase (adding 8 isopentenyl units), EC 2.5.1.31
   7 Isopentenyldiphosphate + trans,trans,cis-Geranylgeranyl diphosphate => 7 PPi + 7 H+ + Bactoprenyl diphosphate  (cytosol)

Genes: WP_253273248.1, WP_050340609.1, WP_050340808.1, WP_172674475.1, WP_050344340.1, WP_216597322.1, WP_083443921.1

Subsystem: Terpenoid backbone biosynthesis